One subsystem of iTO977 (Fxe/biomodels), a genome-scale metabolic model of Saccharomyces cerevisiae S288C: 3 reactions and 3 genes.

1. Hydroxyacylglutathione hydrolase, mitochondrial, EC 3.1.2.6
   (R)-S-lactoylglutathione_C13H21N3O8S → (R)-lactate_C3H6O3 + glutathione_C10H17N3O6S  (mitochondrion)
   Genes: GLO4

2. Lactoylglutathione lyase, EC 4.4.1.5
   glutathione_C10H17N3O6S + methylglyoxal_C3H4O2 ⇌ (R)-S-lactoylglutathione_C13H21N3O8S  (cytoplasm)
   Genes: GLO1

3. Hydroxyacylglutathione hydrolase, cytoplasmic isozyme, EC 3.1.2.6
   (R)-S-lactoylglutathione_C13H21N3O8S → glutathione_C10H17N3O6S + (R)-lactate_C3H6O3  (cytoplasm)
   Genes: GLO2

Subsystem: Glyoxalate and dicarboxylate metabolism